# Ubiquinone and other terpenoid-quinone biosynthesis - Vibrio sp. STUT-A11
KEGG pathway vib00130
Organism: Vibrio sp. STUT-A11 (Prokaryotes > Bacteria > other Gammaproteobacteria > Vibrio)
Derived from the reference map by orthology, which does not show that the pathway is active here.
Only part of this genome's gene assignments is listed here.
Class: Metabolism > Metabolism of cofactors and vitamins

[Menaquinone biosynthesis, chorismate (+ polyprenyl-PP) => menaquinol (module M00116, complete in this genome)]
(1) Chorismate <=> Isochorismate (R01717, EC 5.4.4.2). Catalysed by isochorismate synthase: vibC_1 (VspSTUT11_21380).
(2) Isochorismate => 2-Succinyl-5-enolpyruvyl-6-hydroxy-3-cyclohexene-1-carboxylate. Isochorismate + 2-Oxoglutarate <=> 2-Succinyl-5-enolpyruvyl-6-hydroxy-3-cyclohexene-1-carboxylate + CO2 (R08165, EC 2.2.1.9). Catalysed by 2-succinyl-5-enolpyruvyl-6-hydroxy-3-cyclohexene-1-carboxylate synthase: menD (VspSTUT11_21020).
(3) 2-Succinyl-5-enolpyruvyl-6-hydroxy-3-cyclohexene-1-carboxylate => (1R,6R)-6-Hydroxy-2-succinylcyclohexa-2,4-diene-1-carboxylate. Reaction R08166.
(4) (1R,6R)-6-Hydroxy-2-succinylcyclohexa-2,4-diene-1-carboxylate => 2-Succinylbenzoate. 2-Succinylbenzoate + H2O <=> (1R,6R)-6-Hydroxy-2-succinylcyclohexa-2,4-diene-1-carboxylate (R04031, EC 4.2.1.113). Catalysed by o-succinylbenzoate synthase: menC (VspSTUT11_20990).
(5) 2-Succinylbenzoate => 2-Succinylbenzoyl-CoA. ATP + 2-Succinylbenzoate + CoA <=> AMP + Diphosphate + 2-Succinylbenzoyl-CoA (R04030, EC 6.2.1.26). Catalysed by o-succinylbenzoate---CoA ligase: VspSTUT11_20980.
(6) 2-Succinylbenzoyl-CoA <=> 1,4-Dihydroxy-2-naphthoyl-CoA. 2-Succinylbenzoyl-CoA <=> 1,4-Dihydroxy-2-naphthoyl-CoA + H2O (R07263, EC 4.1.3.36). Catalysed by naphthoate synthase: menB (VspSTUT11_21000).
(7) 1,4-Dihydroxy-2-naphthoyl-CoA => 1,4-Dihydroxy-2-naphthoate. 1,4-Dihydroxy-2-naphthoyl-CoA + H2O <=> 1,4-Dihydroxy-2-naphthoate + CoA (R07262, EC 3.1.2.28). Catalysed by 1,4-dihydroxy-2-naphthoyl-CoA hydrolase: VspSTUT11_43210.
(8) 1,4-Dihydroxy-2-naphthoate + all-trans-Polyprenyl diphosphate => Demethylmenaquinol. all-trans-Polyprenyl diphosphate + 1,4-Dihydroxy-2-naphthoate <=> Demethylmenaquinol + Diphosphate + CO2 (R10757, EC 2.5.1.74). Catalysed by 1,4-dihydroxy-2-naphthoate polyprenyltransferase: menA (VspSTUT11_27080).
(9) Demethylmenaquinol => Menaquinol. Demethylmenaquinol + S-Adenosyl-L-methionine <=> Menaquinol + S-Adenosyl-L-homocysteine (R09736, EC 2.1.1.163). Catalysed by demethylmenaquinone methyltransferase / 2-methoxy-6-polyprenyl-1,4-benzoquinol methylase: ubiE (VspSTUT11_28700).

[Ubiquinone biosynthesis, prokaryotes, chorismate (+ polyprenyl-PP) => ubiquinol (module M00117, complete in this genome)]
(1) Chorismate <=> 4-Hydroxybenzoate. 4-Hydroxybenzoate + Pyruvate <=> Chorismate (R01302, EC 4.1.3.40). Catalysed by chorismate lyase: ubiC (VspSTUT11_00930).
(2) 4-Hydroxybenzoate + all-trans-Polyprenyl diphosphate => 4-Hydroxy-3-polyprenylbenzoate. all-trans-Polyprenyl diphosphate + 4-Hydroxybenzoate <=> 4-Hydroxy-3-polyprenylbenzoate + Diphosphate (R05000, EC 2.5.1.39). Catalysed by 4-hydroxybenzoate polyprenyltransferase: ubiA (VspSTUT11_00940).
(3) 4-Hydroxy-3-polyprenylbenzoate => 2-Polyprenylphenol. 2-Polyprenylphenol + CO2 <=> 4-Hydroxy-3-polyprenylbenzoate (R04985, EC 4.1.1.98). Catalysed by 4-hydroxy-3-polyprenylbenzoate decarboxylase: ubiD (VspSTUT11_00480); flavin prenyltransferase: ubiX (VspSTUT11_26500).
(4) 2-Polyprenylphenol => 2-Polyprenyl-6-hydroxyphenol. Reaction R08768.
(5) 2-Polyprenyl-6-hydroxyphenol => 2-Polyprenyl-6-methoxyphenol. 2-Polyprenyl-6-hydroxyphenol + S-Adenosyl-L-methionine <=> 2-Polyprenyl-6-methoxyphenol + S-Adenosyl-L-homocysteine (R08769, EC 2.1.1.222). Catalysed by 2-polyprenyl-6-hydroxyphenyl methylase / 3-demethylubiquinone-9 3-methyltransferase: ubiG (VspSTUT11_10680).
(6) 2-Polyprenyl-6-methoxyphenol => 2-Methoxy-6-all-trans-polyprenyl-1,4-benzoquinol. Reaction R12658.
(7) 2-Methoxy-6-all-trans-polyprenyl-1,4-benzoquinol => 5-Methoxy-2-methyl-3-(all-trans-polyprenyl)benzene-1,4-diol. S-Adenosyl-L-methionine + 2-Methoxy-6-all-trans-polyprenyl-1,4-benzoquinol <=> S-Adenosyl-L-homocysteine + 5-Methoxy-2-methyl-3-(all-trans-polyprenyl)benzene-1,4-diol (R09737, EC 2.1.1.201). Catalysed by demethylmenaquinone methyltransferase / 2-methoxy-6-polyprenyl-1,4-benzoquinol methylase: ubiE.
(8) 5-Methoxy-2-methyl-3-(all-trans-polyprenyl)benzene-1,4-diol => 3-Demethylubiquinol. Reaction R12067.
(9) 3-Demethylubiquinol => Ubiquinol. S-Adenosyl-L-methionine + 3-Demethylubiquinol <=> S-Adenosyl-L-homocysteine + Ubiquinol (R12657, EC 2.1.1.64). Catalysed by 2-polyprenyl-6-hydroxyphenyl methylase / 3-demethylubiquinone-9 3-methyltransferase: ubiG.

[Further reactions]
* 2-Polyprenyl-6-methoxy-1,4-benzoquinone + S-Adenosyl-L-methionine <=> 2-Polyprenyl-3-methyl-6-methoxy-1,4-benzoquinone + S-Adenosyl-L-homocysteine (R08774). Catalysed by demethylmenaquinone methyltransferase / 2-methoxy-6-polyprenyl-1,4-benzoquinol methylase: ubiE.

[Modules complete in this genome]
* Menaquinone biosynthesis, chorismate (+ polyprenyl-PP) => menaquinol (M00116)
* Ubiquinone biosynthesis, prokaryotes, chorismate (+ polyprenyl-PP) => ubiquinol (M00117)
